One subsystem of BR_RA (itsamit/BovineGut), a genome-scale metabolic model of an organism or community that the file does not name: 25 reactions and 32 genes.
The model file names no subsystems; reactions are grouped by the subsystem or pathway that their identifiers have in BiGG, VMH, KEGG or MetaCyc, so a group may be only a fragment of its pathway.

reaction | equation | compartment | EC | gene rule | PMID
cellobiose glucohydrolase | CELB + H2O → 2 beta-D-Glucose | c0br | 3.2.1.21 | fig|6666666.1104739.peg.1312 or fig|6666666.1104739.peg.1251 or fig|6666666.1104739.peg.1311 or fig|6666666.1104739.peg.1313 or fig|6666666.1104739.peg.1113 or fig|6666666.1104739.peg.1243 | -
Maltodextrin glucosidase (maltotriose) | H2O + Amylotriose ⇌ D-Glucose + Maltose | c0br | 2.4.1.8, 3.2.1.20 | fig|6666666.1104739.peg.1279 | -
Amylomaltase (maltotetraose) | Maltose + Maltotetraose ⇌ D-Glucose + Maltopentaose | c0br | 2.4.1.25, 2.4.1.8, 3.2.1.20 | fig|6666666.1104739.peg.1756 or fig|6666666.1104739.peg.962 | -
Amylomaltase (maltopentaose) | Maltose + Maltopentaose ⇌ Maltohexaose + D-Glucose | c0br | 2.4.1.25, 2.4.1.8, 3.2.1.20 | fig|6666666.1104739.peg.1756 or fig|6666666.1104739.peg.962 | -
Amylomaltase (maltotriose) | Maltose + Amylotriose ⇌ D-Glucose + Maltotetraose | c0br | 2.4.1.25, 2.4.1.8, 3.2.1.20 | fig|6666666.1104739.peg.962 or fig|6666666.1104739.peg.1756 | -
alpha,alpha-Trehalose glucohydrolase | H2O + TRHL ⇌ 2 D-Glucose | c0br | 3.2.1.28 | fig|6666666.1104739.peg.1742 | -
maltose glucohydrolase | Maltose + H2O → 2 D-Glucose | c0br | 3.2.1.20 | fig|6666666.1104739.peg.1279 or fig|6666666.1104739.peg.1558 or fig|6666666.1104739.peg.1755 or fig|6666666.1104739.peg.1557 or fig|6666666.1104739.peg.1719 | -
Maltose alpha-D-glucosylmutase | Maltose ⇌ TRHL | c0br | 5.4.99.16 | fig|6666666.1104739.peg.1757 | -
cellobiose glucohydrolase | H2O + CELB → 2 D-Glucose | c0br | 3.2.1.21, 3.2.1.74 | fig|6666666.1104739.peg.1313 or fig|6666666.1104739.peg.1113 or fig|6666666.1104739.peg.1312 or fig|6666666.1104739.peg.1311 or fig|6666666.1104739.peg.1251 | -
sucrose phosphate alpha D glucosyltransferase | Phosphate + Sucrose ⇌ D-Fructose + Glucose-1-phosphate | c0br | 2.4.1.7 | fig|6666666.1104739.peg.1863 | -
ATP alpha D glucose 1 phosphate adenylyltransferase | Glucose-1-phosphate + ATP ⇌ ADPglucose + PPi | c0br | 2.7.7.27 | (fig|6666666.1104739.peg.188) and unknown gene | -
ATP alpha D glucose 1 phosphate adenylyltransferase | Glucose-1-phosphate + ATP ⇌ ADPglucose + PPi | c0ra | 2.7.7.27 | (fig|6666666.1104744.peg.270) and (fig|6666666.1104744.peg.269) | -
1,4-beta-D-Glucan glucohydrolase | Celloheptaose + H2O ⇌ Cellohexaose + D-Glucose | c0ra | 3.2.1.74 | fig|6666666.1104744.peg.2812 or fig|6666666.1104744.peg.1493 or fig|6666666.1104744.peg.939 | -
Amylomaltase (maltotetraose) | Maltose + Maltotetraose ⇌ Maltopentaose + D-Glucose | c0ra | 2.4.1.25, 2.4.1.8, 3.2.1.20 | fig|6666666.1104744.peg.310 | -
cellotriose glucohydrolase | Cellotriose + H2O ⇌ CELB + D-Glucose | c0ra | 3.2.1.74 | fig|6666666.1104744.peg.1493 or fig|6666666.1104744.peg.939 or fig|6666666.1104744.peg.2812 | -
1,4-beta-D-Glucan glucohydrolase | Cellopentaose + H2O ⇌ Cellotetraose + D-Glucose | c0ra | 3.2.1.74 | fig|6666666.1104744.peg.2812 or fig|6666666.1104744.peg.939 or fig|6666666.1104744.peg.1493 | -
Amylomaltase (maltopentaose) | Maltose + Maltopentaose ⇌ Maltohexaose + D-Glucose | c0ra | 2.4.1.25, 2.4.1.8, 3.2.1.20 | fig|6666666.1104744.peg.310 | -
Amylomaltase (maltotriose) | Maltose + Amylotriose ⇌ D-Glucose + Maltotetraose | c0ra | 2.4.1.25, 2.4.1.8, 3.2.1.20 | fig|6666666.1104744.peg.310 | -
1,4-beta-D-Glucan glucohydrolase | H2O + Cellotetraose ⇌ D-Glucose + Cellotriose | c0ra | 3.2.1.74 | fig|6666666.1104744.peg.2812 or fig|6666666.1104744.peg.939 or fig|6666666.1104744.peg.1493 | -
Dextrin 6-alpha-D-glucanohydrolase | Starch + H2O ⇌ Amylose + D-Glucose | c0ra | 3.2.1.33 | fig|6666666.1104744.peg.3077 or fig|6666666.1104744.peg.2866 | -
1,4-beta-D-Glucan glucohydrolase | H2O + Cellohexaose ⇌ D-Glucose + Cellopentaose | c0ra | 3.2.1.74 | fig|6666666.1104744.peg.1493 or fig|6666666.1104744.peg.939 or fig|6666666.1104744.peg.2812 | -
cellobiose glucohydrolase | H2O + CELB → 2 beta-D-Glucose | c0ra | 3.2.1.21 | fig|6666666.1104744.peg.3054 or fig|6666666.1104744.peg.1956 or fig|6666666.1104744.peg.3147 | -
cellobiose glucohydrolase | H2O + CELB → 2 D-Glucose | c0ra | 3.2.1.21, 3.2.1.74 | fig|6666666.1104744.peg.3147 or fig|6666666.1104744.peg.1956 or fig|6666666.1104744.peg.3054 or fig|6666666.1104744.peg.1493 or fig|6666666.1104744.peg.939 or fig|6666666.1104744.peg.2812 | -
3 phospho D glyceroyl phosphate alpha D glucose 1 phosphate 6 phosphotransferase | H+ + Glucose-1-phosphate + 1,3-Bisphospho-D-glycerate ⇌ 3-Phosphoglycerate + alpha-D-glucose-1,6-biphosphate | c0ra | 2.7.1.106 | fig|6666666.1104744.peg.2678 or fig|6666666.1104744.peg.460 or fig|6666666.1104744.peg.1779 | -
Sucrose 6-phosphate fructohydrolase | H2O + 6-Phosphosucrose ⇌ D-glucose-6-phosphate + D-Fructose | c0ra | 3.2.1.26 | fig|6666666.1104744.peg.703 | -

Subsystem: Starch and sucrose metabolism